A KEGG organism pathway
Organism: Streptococcus anginosus SA1 (Prokaryotes > Bacteria > Bacilli > Streptococcus)
Projected from a reference pathway through KEGG orthologs, so not all of it need apply to this organism.

Reaction sequence 1
(1) ADP => dADP. dADP + Thioredoxin disulfide + H2O <=> Thioredoxin + ADP (R02017, EC 1.17.4.1). Catalysed by ribonucleoside-diphosphate reductase alpha chain: DK43_03295; ribonucleoside-diphosphate reductase beta chain: DK43_03290.
(2) dADP <=> dATP. ATP + dADP <=> ADP + dATP (R01137, EC 2.7.4.6). Catalysed by nucleoside-diphosphate kinase: DK43_06160.
(3) New starting compound: GDP => dGDP. dGDP + Thioredoxin disulfide + H2O <=> GDP + Thioredoxin (R02019, EC 1.17.4.1). Catalysed by ribonucleoside-diphosphate reductase alpha chain: DK43_03295; ribonucleoside-diphosphate reductase beta chain: DK43_03290.
(4) dGDP <=> dGTP. ATP + dGDP <=> ADP + dGTP (R01857, EC 2.7.4.6). Catalysed by nucleoside-diphosphate kinase: DK43_06160.
(5) New starting compound: CDP => dCDP. dCDP + Thioredoxin disulfide + H2O <=> Thioredoxin + CDP (R02024, EC 1.17.4.1). Catalysed by ribonucleoside-diphosphate reductase alpha chain: DK43_03295; ribonucleoside-diphosphate reductase beta chain: DK43_03290.
(6) dCDP <=> dCTP. ATP + dCDP <=> ADP + dCTP (R02326, EC 2.7.4.6). Catalysed by nucleoside-diphosphate kinase: DK43_06160.
(7) New starting compound: UDP <=> dUDP. dUDP + Thioredoxin disulfide + H2O <=> Thioredoxin + UDP (R02018, EC 1.17.4.1). Catalysed by ribonucleoside-diphosphate reductase alpha chain: DK43_03295; ribonucleoside-diphosphate reductase beta chain: DK43_03290.
(8) dUDP <=> dUTP. ATP + dUDP <=> ADP + dUTP (R02331, EC 2.7.4.6). Catalysed by nucleoside-diphosphate kinase: DK43_06160.

Reaction sequence 2
(1) UDP <=> dUDP. Reaction R02018 (DK43_03295, DK43_03290), as in step 7 of reaction sequence 1.
(2) dUDP <=> dUTP. Reaction R02331 (DK43_06160), as in step 8 of reaction sequence 1.
(3) dUTP => dUMP. dUTP + H2O <=> dUMP + Diphosphate (R02100, EC 3.6.1.23). Catalysed by dUTP diphosphatase: DK43_09235.
(4) dUMP => dTMP. dUMP + 5,10-Methylenetetrahydrofolate <=> Dihydrofolate + dTMP (R02101, EC 2.1.1.45). Catalysed by thymidylate synthase: DK43_06270.
(5) dTMP => dTDP. ATP + dTMP <=> ADP + dTDP (R02094, EC 2.7.4.9). Catalysed by dTMP kinase: DK43_07790.
(6) dTDP <=> dTTP. ATP + dTDP <=> ADP + dTTP (R02093, EC 2.7.4.6). Catalysed by nucleoside-diphosphate kinase: DK43_06160.

Reaction sequence 3
(1) IMP => Xanthosine 5'-phosphate. IMP + NAD+ + H2O <=> Xanthosine 5'-phosphate + NADH + H+ (R01130, EC 1.1.1.205). Catalysed by IMP dehydrogenase: DK43_00180.
(2) Xanthosine 5'-phosphate => GMP. ATP + Xanthosine 5'-phosphate + Ammonia <=> AMP + Diphosphate + GMP (R01230, EC 6.3.5.2). Catalysed by GMP synthase (glutamine-hydrolysing): DK43_05570. Alternatively: ATP + Xanthosine 5'-phosphate + L-Glutamine + H2O <=> AMP + Diphosphate + GMP + L-Glutamate (R01231, EC 6.3.5.2). Catalysed by GMP synthase (glutamine-hydrolysing): DK43_05570.
(3) GMP <=> GDP. ATP + GMP <=> ADP + GDP (R00332, EC 2.7.4.8). Catalysed by guanylate kinase: DK43_08220.
(4) GDP <=> GTP. ATP + GDP <=> ADP + GTP (R00330, EC 2.7.4.6). Catalysed by nucleoside-diphosphate kinase: DK43_06160.

Reaction sequence 4
(1) UMP <=> UDP. ATP + UMP <=> ADP + UDP (R00158, EC 2.7.4.22). Catalysed by uridylate kinase: pyrH (DK43_07445).
(2) UDP <=> UTP. ATP + UDP <=> ADP + UTP (R00156, EC 2.7.4.6). Catalysed by nucleoside-diphosphate kinase: DK43_06160.
(3) UTP => CTP. ATP + UTP + Ammonia <=> ADP + Orthophosphate + CTP (R00571, EC 6.3.4.2). Catalysed by CTP synthase: DK43_02180. Alternatively: ATP + UTP + L-Glutamine + H2O <=> ADP + Orthophosphate + CTP + L-Glutamate (R00573, EC 6.3.4.2). Catalysed by CTP synthase: DK43_02180.
(4) CTP <=> CDP. ATP + CDP <=> ADP + CTP (R00570, EC 2.7.4.6). Catalysed by nucleoside-diphosphate kinase: DK43_06160.

Reaction sequence 5
(1) IMP => N6-(1,2-Dicarboxyethyl)-AMP. GTP + IMP + L-Aspartate <=> GDP + Orthophosphate + N6-(1,2-Dicarboxyethyl)-AMP (R01135, EC 6.3.4.4). Catalysed by adenylosuccinate synthase: DK43_01200.
(2) N6-(1,2-Dicarboxyethyl)-AMP => AMP. N6-(1,2-Dicarboxyethyl)-AMP <=> Fumarate + AMP (R01083, EC 4.3.2.2). Catalysed by adenylosuccinate lyase: DK43_09830.
(3) AMP <=> ADP. ATP + AMP <=> 2 ADP (R00127, EC 2.7.4.3). Catalysed by adenylate kinase: DK43_01090.
(4) ADP <=> ATP. ATP + NDP <=> ADP + Nucleoside triphosphate (R00331, EC 2.7.4.6). Catalysed by nucleoside-diphosphate kinase: DK43_06160.

Further reactions
  Inosine <=> Hypoxanthine. Inosine + Orthophosphate <=> Hypoxanthine + alpha-D-Ribose 1-phosphate (R01863, EC 2.4.2.1). Catalysed by purine-nucleoside phosphorylase: DK43_03585; purine-nucleoside phosphorylase: DK43_03590.
  Guanosine <=> Guanine. Guanosine + Orthophosphate <=> Guanine + alpha-D-Ribose 1-phosphate (R02147, EC 2.4.2.1). Catalysed by purine-nucleoside phosphorylase: DK43_03585; purine-nucleoside phosphorylase: DK43_03590.
  Adenine <=> AMP. AMP + Diphosphate <=> Adenine + 5-Phospho-alpha-D-ribose 1-diphosphate (R00190, EC 2.4.2.7). Catalysed by adenine phosphoribosyltransferase: DK43_06920.
  Hypoxanthine => IMP. IMP + Diphosphate <=> Hypoxanthine + 5-Phospho-alpha-D-ribose 1-diphosphate (R01132, EC 2.4.2.8). Catalysed by hypoxanthine phosphoribosyltransferase: DK43_00035.
  GMP => IMP. IMP + Ammonia + NADP+ <=> GMP + NADPH + H+ (R01134, EC 1.7.1.7). Catalysed by GMP reductase: DK43_05645.
  Deoxyguanosine <=> Guanine. Deoxyguanosine + Orthophosphate <=> Guanine + 2-Deoxy-D-ribose 1-phosphate (R01969, EC 2.4.2.1). Catalysed by purine-nucleoside phosphorylase: DK43_03585; purine-nucleoside phosphorylase: DK43_03590.
  Guanine => GMP. GMP + Diphosphate <=> Guanine + 5-Phospho-alpha-D-ribose 1-diphosphate (R01229, EC 2.4.2.22, 2.4.2.8). Catalysed by hypoxanthine phosphoribosyltransferase: DK43_00035; xanthine phosphoribosyltransferase: DK43_05640.
  dGMP <=> dGDP. ATP + dGMP <=> ADP + dGDP (R02090, EC 2.7.4.8). Catalysed by guanylate kinase: DK43_08220.
  Uracil => UMP. UMP + Diphosphate <=> Uracil + 5-Phospho-alpha-D-ribose 1-diphosphate (R00966, EC 2.4.2.9). Catalysed by uracil phosphoribosyltransferase: DK43_07840; pyrimidine operon attenuation protein / uracil phosphoribosyltransferase: DK43_06140.
  UMP => Uridine. UMP + H2O <=> Uridine + Orthophosphate (R00963, EC 3.1.3.-). Catalysed by pyrimidine 5'-nucleotidase: DK43_00350.
  Uridine => UMP. ATP + Uridine <=> ADP + UMP (R00964, EC 2.7.1.48). Catalysed by uridine kinase: DK43_06465.
  Uridine => UMP. GTP + Uridine <=> GDP + UMP (R00968, EC 2.7.1.48). Catalysed by uridine kinase: DK43_06465.
  Uridine <=> Uracil. Uridine + Orthophosphate <=> Uracil + alpha-D-Ribose 1-phosphate (R01876, EC 2.4.2.2, 2.4.2.3). Catalysed by pyrimidine-nucleoside phosphorylase: deoA (DK43_05190); uridine phosphorylase: DK43_01945.
  CMP => Cytidine. CMP + H2O <=> Cytidine + Orthophosphate (R00511, EC 3.1.3.-). Catalysed by pyrimidine 5'-nucleotidase: DK43_00350.
  Cytidine => CMP. ATP + Cytidine <=> ADP + CMP (R00513, EC 2.7.1.48). Catalysed by uridine kinase: DK43_06465.
  CMP <=> CDP. ATP + CMP <=> ADP + CDP (R00512, EC 2.7.4.25). Catalysed by CMP/dCMP kinase: DK43_06505.
  Cytidine => CMP. GTP + Cytidine <=> GDP + CMP (R00517, EC 2.7.1.48). Catalysed by uridine kinase: DK43_06465.
  Cytidine => Uridine. Cytidine + H2O <=> Uridine + Ammonia (R01878, EC 3.5.4.5). Catalysed by cytidine deaminase: DK43_05200, DK43_08140.
  Cytidine <=> Cytosine. Cytidine + Orthophosphate <=> Cytosine + alpha-D-Ribose 1-phosphate (R02296, EC 2.4.2.2). Catalysed by pyrimidine-nucleoside phosphorylase: deoA.
  dCMP => dUMP. dCMP + H2O <=> dUMP + Ammonia (R01663, EC 3.5.4.12). Catalysed by dCMP deaminase: DK43_05320.
  dUMP => dUDP. ATP + dUMP <=> ADP + dUDP (R02098, EC 2.7.4.9). Catalysed by dTMP kinase: DK43_07790.
  dUMP => Deoxyuridine. dUMP + H2O <=> Deoxyuridine + Orthophosphate (R02102, EC 3.1.3.-). Catalysed by pyrimidine 5'-nucleotidase: DK43_00350.
  Deoxyuridine => dUMP. ATP + Deoxyuridine <=> ADP + dUMP (R02099, EC 2.7.1.21). Catalysed by thymidine kinase: DK43_05620.
  dCMP => Deoxycytidine. dCMP + H2O <=> Deoxycytidine + Orthophosphate (R01664, EC 3.1.3.-). Catalysed by pyrimidine 5'-nucleotidase: DK43_00350.
  dCMP <=> dCDP. ATP + dCMP <=> ADP + dCDP (R01665, EC 2.7.4.25). Catalysed by CMP/dCMP kinase: DK43_06505.
  Deoxycytidine => Deoxyuridine. Deoxycytidine + H2O <=> Deoxyuridine + Ammonia (R02485, EC 3.5.4.5). Catalysed by cytidine deaminase: DK43_05200, DK43_08140.
  dTMP => Thymidine. dTMP + H2O <=> Thymidine + Orthophosphate (R01569, EC 3.1.3.-). Catalysed by pyrimidine 5'-nucleotidase: DK43_00350.
  Thymidine => dTMP. ATP + Thymidine <=> ADP + dTMP (R01567, EC 2.7.1.21). Catalysed by thymidine kinase: DK43_05620.
  Thymidine <=> Thymine. Thymidine + Orthophosphate <=> Thymine + 2-Deoxy-D-ribose 1-phosphate (R01570, EC 2.4.2.2). Catalysed by pyrimidine-nucleoside phosphorylase: deoA.
  Adenosine <=> Adenine. Adenosine + Orthophosphate <=> Adenine + alpha-D-Ribose 1-phosphate (R01561, EC 2.4.2.1). Catalysed by purine-nucleoside phosphorylase: DK43_03585; purine-nucleoside phosphorylase: DK43_03590.
  Xanthine => Xanthosine 5'-phosphate. Xanthosine 5'-phosphate + Diphosphate <=> Xanthine + 5-Phospho-alpha-D-ribose 1-diphosphate (R02142, EC 2.4.2.22, 2.4.2.8). Catalysed by hypoxanthine phosphoribosyltransferase: DK43_00035; xanthine phosphoribosyltransferase: DK43_05640.
  Xanthosine <=> Xanthine. Xanthosine + Orthophosphate <=> Xanthine + alpha-D-Ribose 1-phosphate (R02297, EC 2.4.2.1). Catalysed by purine-nucleoside phosphorylase: DK43_03585; purine-nucleoside phosphorylase: DK43_03590.
  ATP => dATP. ATP + Formate <=> dATP + CO2 + H2O (R11634, EC 1.1.98.6). Catalysed by ribonucleoside-triphosphate reductase (formate): DK43_00765.
  GTP => dGTP. GTP + Formate <=> dGTP + CO2 + H2O (R11633, EC 1.1.98.6). Catalysed by ribonucleoside-triphosphate reductase (formate): DK43_00765.
  UTP => dUTP. UTP + Formate <=> dUTP + CO2 + H2O (R11635, EC 1.1.98.6). Catalysed by ribonucleoside-triphosphate reductase (formate): DK43_00765.
  CTP => dCTP. CTP + Formate <=> dCTP + CO2 + H2O (R11636, EC 1.1.98.6). Catalysed by ribonucleoside-triphosphate reductase (formate): DK43_00765.
  XTP => Xanthosine 5'-phosphate. XTP + H2O <=> Xanthosine 5'-phosphate + Diphosphate (R02720, EC 3.6.1.66). Catalysed by XTP/dITP diphosphohydrolase: DK43_02835.
  dIDP <=> dITP. ATP + dIDP <=> ADP + dITP (R03530, EC 2.7.4.6). Catalysed by nucleoside-diphosphate kinase: DK43_06160.
  dITP => 2'-Deoxyinosine 5'-phosphate. dITP + H2O <=> 2'-Deoxyinosine 5'-phosphate + Diphosphate (R03531, EC 3.6.1.66). Catalysed by XTP/dITP diphosphohydrolase: DK43_02835.
  Deoxyinosine <=> Hypoxanthine. Deoxyinosine + Orthophosphate <=> Hypoxanthine + 2-Deoxy-D-ribose 1-phosphate (R02748, EC 2.4.2.1). Catalysed by purine-nucleoside phosphorylase: DK43_03585; purine-nucleoside phosphorylase: DK43_03590.
  IDP <=> ITP. ATP + IDP <=> ADP + ITP (R00722, EC 2.7.4.6). Catalysed by nucleoside-diphosphate kinase: DK43_06160.
  dAMP <=> dADP. ATP + dAMP <=> ADP + dADP (R01547, EC 2.7.4.3). Catalysed by adenylate kinase: DK43_01090.
  Deoxyadenosine <=> Adenine. Deoxyadenosine + Orthophosphate <=> Adenine + 2-Deoxy-D-ribose 1-phosphate (R02557, EC 2.4.2.1). Catalysed by purine-nucleoside phosphorylase: DK43_03585; purine-nucleoside phosphorylase: DK43_03590.

This pathway is Nucleotide metabolism - Streptococcus anginosus SA1.
KEGG pathway sans01232
Class: Pathway map

Modules complete in this genome
  Adenine ribonucleotide biosynthesis, IMP => ADP,ATP (M00049)
  Guanine ribonucleotide biosynthesis, IMP => GDP,GTP (M00050)
  Pyrimidine ribonucleotide biosynthesis, UMP => UDP/UTP,CDP/CTP (M00052)
  Deoxyribonucleotide biosynthesis, ADP/GDP/CDP/UDP => dATP/dGTP/dCTP/dUTP (M00053)
  Pyrimidine deoxyribonucleotide biosynthesis, UDP => dTTP (M00938)
